model_spneumoniaeR6 (BioSystemsUM/biomeneco): Folate biosynthesis
Organism: an organism or community that the file does not name
14 reactions and 6 genes.

1. 4-Amino-4-deoxychorismate=>4-Aminobenzoate+Pyruvate, EC 4.1.3.38
   4-Amino-4-deoxychorismate → Pyruvate + 4-Aminobenzoate  (inlasmic)
   Genes: pabB [spr0582]

2. 2-Amino-4-hydroxy-6-hydroxymethyl-7,8-dihydropteridine+4-Aminobenzoate=>Dihydropteroate+H2O, EC 2.5.1.15
   2-Amino-4-hydroxy-6-hydroxymethyl-7,8-dihydropteridine + 4-Aminobenzoate → H2O + Dihydropteroate  (inlasmic)
   Genes: sulA [spr0266]

3. ATP+Dihydropteroate+L-Glutamate=>ADP+Orthophosphate+Dihydrofolate, EC 6.3.2.12, 6.3.2.17
   ATP + Dihydropteroate + L-Glutamate → Orthophosphate + Dihydrofolate + ADP  (inlasmic)
   Genes: folC [spr0178]

4. Dihydrofolate+NADPH+H+=>Tetrahydrofolate+NADP+, EC 1.5.1.3
   H+ + Dihydrofolate + NADPH → Tetrahydrofolate + NADP+  (inlasmic)
   Genes: dfr [spr1429]

5. Dihydrofolate+NADH+H+=>Tetrahydrofolate+NAD+, EC 1.5.1.3
   NADH + H+ + Dihydrofolate → Tetrahydrofolate + NAD+  (inlasmic)
   Genes: dfr [spr1429]

6. 2-Amino-7,8-dihydro-4-hydroxy-6-(diphosphooxymethyl)pteridine+4-Aminobenzoate=>Diphosphate+Dihydropteroate, EC 2.5.1.15
   2-Amino-7,8-dihydro-4-hydroxy-6-(diphosphooxymethyl)pteridine + 4-Aminobenzoate → Dihydropteroate + Diphosphate  (inlasmic)
   Genes: sulA [spr0266]

7. 7,8-Dihydroneopterin3'-triphosphate+H2O<=>2,5-Diamino-6-(5'-triphosphoryl-3',4'-trihydroxy-2'-oxopentyl)-amino-4-oxopyrimidine, EC 3.5.4.16
   H2O + 7,8-Dihydroneopterin 3'-triphosphate ⇌ 2,5-Diamino-6-(5'-triphosphoryl-3',4'-trihydroxy-2'-oxopentyl)-amino-4-oxopyrimidine  (inlasmic)
   Genes: folE [spr0268]

8. GTP+H2O=>Formamidopyrimidinenucleosidetriphosphate, EC 3.5.4.16
   H2O + GTP → Formamidopyrimidine nucleoside triphosphate  (inlasmic)
   Genes: folE [spr0268]

9. Formamidopyrimidinenucleosidetriphosphate+H2O=>2,5-Diaminopyrimidinenucleosidetriphosphate+Formate, EC 3.5.4.16
   H2O + Formamidopyrimidine nucleoside triphosphate → Formate + 2,5-Diaminopyrimidine nucleoside triphosphate  (inlasmic)
   Genes: folE [spr0268]

10. 2,5-Diaminopyrimidinenucleosidetriphosphate=>2,5-Diamino-6-(5'-triphosphoryl-3',4'-trihydroxy-2'-oxopentyl)-amino-4-oxopyrimidine, EC 3.5.4.16
   2,5-Diaminopyrimidine nucleoside triphosphate → 2,5-Diamino-6-(5'-triphosphoryl-3',4'-trihydroxy-2'-oxopentyl)-amino-4-oxopyrimidine  (inlasmic)
   Genes: folE [spr0268]

11. Folate+2NADH+2H+=>Tetrahydrofolate+2NAD+, EC 1.5.1.3
   2 NADH + Folate + 2 H+ → Tetrahydrofolate + 2 NAD+  (inlasmic)
   Genes: dfr [spr1429]

12. 7,8-Dihydroneopterin3'-triphosphate+3H2O=>2-Amino-4-hydroxy-6-(D-erythro-1,2,3-trihydroxypropyl)-7,8-dihydropteridine+3Orthophosphate, EC 3.1.3.1
   3 H2O + 7,8-Dihydroneopterin 3'-triphosphate → 2-Amino-4-hydroxy-6-(D-erythro-1,2,3-trihydroxypropyl)-7,8-dihydropteridine + 3 Orthophosphate  (inlasmic)

13. 2-Amino-4-hydroxy-6-(D-erythro-1,2,3-trihydroxypropyl)-7,8-dihydropteridine=>Glycolaldehyde+2-Amino-4-hydroxy-6-hydroxymethyl-7,8-dihydropteridine, EC 4.1.2.25
   2-Amino-4-hydroxy-6-(D-erythro-1,2,3-trihydroxypropyl)-7,8-dihydropteridine → 2-Amino-4-hydroxy-6-hydroxymethyl-7,8-dihydropteridine + Glycolaldehyde  (inlasmic)
   Genes: sulD [spr0269]

14. ATP+2-Amino-4-hydroxy-6-hydroxymethyl-7,8-dihydropteridine=>AMP+2-Amino-7,8-dihydro-4-hydroxy-6-(diphosphooxymethyl)pteridine, EC 2.7.6.3
   2-Amino-4-hydroxy-6-hydroxymethyl-7,8-dihydropteridine + ATP → AMP + 2-Amino-7,8-dihydro-4-hydroxy-6-(diphosphooxymethyl)pteridine  (inlasmic)
   Genes: sulD [spr0269]

Genes: sulD, pabB, folE, dfr, sulA, folC